Glycolysis / Gluconeogenesis in Clostridium acetobutylicum ATCC 824
Subsystem of Clostridium acetobutylicum ATCC 824 (ModelSEED/ProjectNotebooks), a genome-scale metabolic model of Clostridium acetobutylicum ATCC 824. It holds 16 reactions and 23 genes.
The model file names no subsystems; reactions are grouped by the subsystem or pathway that their identifiers have in BiGG, VMH, KEGG or MetaCyc, so a group may be only a fragment of its pathway.

- Phosphate + Glyceraldehyde3-phosphate + NAD <=> 1,3-Bisphospho-D-glycerate + NADH in the cytosol. D-Glyceraldehyde-3-phosphate:NAD+ oxidoreductase(phosphorylating) (EC 1.2.1.12, 1.2.1.59), encoded by peg_875.
- 3-Phosphoglycerate + ATP + H+ <=> 1,3-Bisphospho-D-glycerate + ADP in the cytosol. ATP:3-phospho-D-glycerate 1-phosphotransferase (EC 2.7.2.3), encoded by peg_876.
- Ethanol + NAD <=> H+ + NADH + Acetaldehyde in the cytosol. Ethanol:NAD+ oxidoreductase (EC 1.1.1.1, 1.1.1.71), encoded by peg_34 or peg_160.
- TPP + Acetaldehyde <=> 2-Hydroxyethyl-ThPP in the cytosol. rxn00544 (EC 4.1.1.1), encoded by peg_24.
- Glyceraldehyde3-phosphate <=> Glycerone-phosphate in the cytosol. D-Glyceraldehyde-3-phosphate ketol-isomerase (EC 5.3.1.1), encoded by peg_877.
- NADP + H2O + Glyceraldehyde3-phosphate <=> NADPH + 3-Phosphoglycerate + 2 H+ in the cytosol. D-glyceraldehyde 3-phosphate:NADP+ oxidoreductase (EC 1.2.1.9), encoded by peg_3768.
- 2-Phospho-D-glycerate <=> 3-Phosphoglycerate in the cytosol. 2-Phospho-D-glycerate 2,3-phosphomutase (EC 5.4.2.1, 5.4.2.11, 5.4.2.12), encoded by peg_878 or peg_2876.
- Salicin-6P + H2O <=> Saligenin + beta-D-Glucose 6-phosphate in the cytosol. Salicin 6-phosphate glucohydrolase (EC 3.2.1.86), encoded by peg_908 or peg_1565 or peg_10 or peg_1562 or peg_1247.
- H2O + Arbutin-6P <=> Quinol + beta-D-Glucose 6-phosphate in the cytosol. Arbutin 6-phosphate glucohydrolase (EC 3.2.1.86), encoded by peg_908 or peg_1565 or peg_10 or peg_1562 or peg_1247.
- beta-D-Glucose 6-phosphate <=> D-fructose-6-phosphate in the cytosol. beta-D-Glucose 6-phosphate ketol-isomerase (EC 5.3.1.9), encoded by peg_2816.
- D-glucose-6-phosphate <=> beta-D-Glucose 6-phosphate in the cytosol. alpha-D-Glucose 6-phosphate ketol-isomerase (EC 5.1.3.15, 5.3.1.9), encoded by peg_2816.
- beta-D-Glucose + ATP <=> ADP + beta-D-Glucose 6-phosphate in the cytosol. ATP:D-glucose 6-phosphotransferase (EC 2.7.1.1, 2.7.1.2), encoded by peg_2749.
- 2-Phospho-D-glycerate <=> Phosphoenolpyruvate + H2O in the cytosol. 2-Phospho-D-glycerate hydro-lyase (EC 4.2.1.11), encoded by peg_879.
- ATP + Pyruvate <=> Phosphoenolpyruvate + ADP in the cytosol. ATP:pyruvate O2-phosphotransferase (EC 2.7.1.40), encoded by peg_1201 or peg_687.
- L-Lactate + NAD <=> H+ + Pyruvate + NADH in the cytosol. (S)-Lactate:NAD+ oxidoreductase (EC 1.1.1.27), encoded by peg_3666 or peg_437.
- TPP + H+ + Pyruvate => 2-Hydroxyethyl-ThPP + CO2 in the cytosol. pyruvate:thiamin diphosphate acetaldehydetransferase (EC 1.2.4.1, 2.2.1.6, 4.1.1.1), encoded by peg_3302 or peg_24 or peg_3295.

Genes: peg_875, peg_24, peg_34, peg_160, peg_877, peg_3768, peg_1201, peg_687, peg_908, peg_1565, peg_10, peg_1562, peg_1247, peg_2816, peg_879, peg_3302, peg_3295, peg_876, peg_878, peg_2876, peg_3666, peg_437, peg_2749